AGORA2 Bacteroides caccae CL03T12C61: Phenylalanine metabolism
Organism: Bacteroides caccae CL03T12C61
15 reactions and 20 genes.

1. 3-deoxy-D-arabino-heptulosonate 7-phosphate synthetase, EC 4.1.2.15
   D-Erythrose 4-phosphate + H2O + Phosphoenolpyruvate → 2-Dehydro-3-deoxy-D-arabino-heptonate 7-phosphate + phosphate  (cytosol)
   Genes: unknown genes and HMPREF1061_RS21315

2. 3-dehydroquinate synthase, EC 4.2.3.4
   2-Dehydro-3-deoxy-D-arabino-heptonate 7-phosphate → 3-Dehydroquinate + phosphate  (cytosol)
   Genes: HMPREF1061_RS21095 or aroB

3. 3-dehydroquinate dehydratase, irreversible, EC 4.2.1.10
   3-Dehydroquinate → 3-Dehydroshikimate + H2O  (cytosol)
   Genes: HMPREF1061_RS07010 or aroQ

4. shikimate dehydrogenase, EC 1.1.1.25
   3-Dehydroshikimate + H+ + NADPH ⇌ NADP+ + Shikimate  (cytosol)
   Genes: HMPREF1061_RS20425 or INE72_RS08830

5. shikimate kinase, EC 2.7.1.71
   ATP + Shikimate → ADP + H+ + Shikimate 5-phosphate  (cytosol)
   Genes: 997873.3.3883_1.peg

6. 3-phosphoshikimate 1-carboxyvinyltransferase, EC 2.5.1.19
   Phosphoenolpyruvate + Shikimate 5-phosphate ⇌ 5-O-(1-Carboxyvinyl)-3-phosphoshikimate + phosphate  (cytosol)
   Genes: 997873.3.4226_6.peg

7. chorismate synthase, EC 4.2.3.5
   5-O-(1-Carboxyvinyl)-3-phosphoshikimate → chorismate + phosphate  (cytosol)
   Genes: 997873.3.4340_9.peg

8. chorismate mutase, EC 5.4.99.5
   chorismate → Prephenate  (cytosol)
   Genes: 997873.3.90_10.peg

9. L-arogenate:2-oxoglutarate aminotransferase, EC 2.6.1.57
   L-Arogenate + Oxaloacetate ⇌ L-aspartate + Prephenate  (cytosol)
   Genes: 997873.3.1220_20.peg or 997873.3.1532_21.peg or 997873.3.3912_17_20.peg or 997873.3.3912_17_20.peg or 997873.3.4124_21.peg or 997873.3.91_21_16.peg or 997873.3.91_21_16.peg

10. prephenate dehydratase, EC 4.2.1.51
   H+ + Prephenate → CO2 + H2O + keto-phenylpyruvate  (cytosol)
   Genes: 997873.3.92_13.peg

11. Phenylalanine Transaminase, EC 2.6.1.1, 2.6.1.42, 2.6.1.5, 2.6.1.57, 2.6.1.58, 2.6.1.9
   2-Oxoglutarate + L-phenylalanine ⇌ L-glutamate + keto-phenylpyruvate  (cytosol)
   Genes: 997873.3.1220_20.peg or 997873.3.1532_21.peg or 997873.3.3912_17_20.peg or 997873.3.3912_17_20.peg or 997873.3.4124_21.peg or 997873.3.91_21_16.peg or 997873.3.91_21_16.peg

12. Phenylpyruvate decarboxylase
   H+ + keto-phenylpyruvate → CO2 + phenylacetaldehyde  (cytosol)
   Genes: aspD

13. phenylacrylic acid decarboxylase
   trans-4-coumarate + H+ ⇌ 4-Vinylphenol + CO2  (cytosol)
   Genes: aspD

14. Phenol sulfate sulfohydrolase
   H2O + phenyl sulfate ⇌ H+ + Phenol + sulfate  (cytosol)
   Genes: INE72_RS03645

15. L-Phenylalanine ammonia-lyase
   L-phenylalanine ⇌ trans-Cinnamate + Ammonium  (cytosol)
   Genes: HMPREF1061_RS08210

Genes: 997873.3.90_10.peg, 997873.3.4340_9.peg, HMPREF1061_RS21315, HMPREF1061_RS21095, aroB, HMPREF1061_RS07010, aroQ, 997873.3.1220_20.peg, 997873.3.1532_21.peg, 997873.3.3912_17_20.peg, 997873.3.4124_21.peg, 997873.3.91_21_16.peg, aspD, 997873.3.92_13.peg, 997873.3.4226_6.peg, INE72_RS03645, HMPREF1061_RS08210, HMPREF1061_RS20425, INE72_RS08830, 997873.3.3883_1.peg